BU_carveme_hom (zimmmermann-kogadeeva-group/GEMsembler): TCA cycle
Organism: an organism or community that the file does not name
3 reactions and 6 genes.
The model file names no subsystems; reactions are grouped by the subsystem or pathway that their identifiers have in BiGG, VMH, KEGG or MetaCyc, so a group may be only a fragment of its pathway.

reaction | equation | compartment | EC | gene rule | PMID
FRD5 | Fumarate + Menaquinol 6 -> Menaquinone 6 + Succinate | cytosol | 1.3.99.1 | - | -
PC: Pyruvate carboxylase | ATP + Bicarbonate + Pyruvate -> ADP + H+ + Oxaloacetate + Phosphate | cytosol | 6.4.1.1 | WP_005826327.1 or WP_005826788.1 or WP_005829357.1 or (WP_005826327.1 and WP_005829359.1) | -
PDHcr: Pyruvate dehydrogenase (dihydrolipoamide dehydrogenase) reversible | Dihydrolipoamide + NAD+ -> H+ + Lipoamide + NADH | cytosol | 1.8.1.4 | WP_005825257.1 or WP_005829411.1 | -